Y7 (cnapy-org/metabolic-pathway-maps): Reactions with no subsystem (part 2 of 11)
Organism: an organism or community that the file does not name
2210 reactions.

255. histidinol-phosphatase (r_0537)
   H2O + L-histidinol phosphate => L-histidinol + phosphate  (cytoplasm)

256. histidinol dehydrogenase (r_0536)
   H2O + L-histidinol + 2 NAD => 3 H+ + L-histidine + 2 NADH  (cytoplasm)

257. L-aminoadipate-semialdehyde dehydrogenase (NADPH) (r_0678)
   H+ + L-2-aminoadipate + NADPH => H2O + L-allysine + NADP(+)  (cytoplasm)

258. fructose-bisphosphate aldolase (r_0450)
   D-fructose 1,6-bisphosphate <=> dihydroxyacetone phosphate + glyceraldehyde 3-phosphate  (cytoplasm)

259. D-fructose 1-phosphate D-glyceraldehyde-3-phosphate-lyase (r_0322)
   D-fructose 1-phosphate <=> D-glyceraldehyde + dihydroxyacetone phosphate  (cytoplasm)

260. alcohol dehydrogenase (glycerol, NADP) (r_0164)
   D-glyceraldehyde + H+ + NADPH => glycerol + NADP(+)  (cytoplasm)

261. glycerol kinase (r_0488)
   ATP + glycerol => ADP + glycerol 3-phosphate + H+  (cytoplasm)

262. glycerol-3-phosphatase (r_0489)
   glycerol 3-phosphate + H2O => glycerol + phosphate  (cytoplasm)

263. glycerol-3-phosphate dehydrogenase (NAD) (r_0491)
   dihydroxyacetone phosphate + H+ + NADH => glycerol 3-phosphate + NAD  (cytoplasm)

264. triose-phosphate isomerase (r_1054)
   dihydroxyacetone phosphate <=> glyceraldehyde 3-phosphate  (cytoplasm)

265. glyceraldehyde-3-phosphate dehydrogenase (r_0486)
   glyceraldehyde 3-phosphate + NAD + phosphate <=> 1,3-bisphospho-D-glycerate + H+ + NADH  (cytoplasm)

266. phosphoglycerate kinase (r_0892)
   1,3-bisphospho-D-glycerate + ADP <=> 3-phosphoglycerate + ATP  (cytoplasm)

267. phosphoglycerate dehydrogenase (r_0891)
   3-phosphoglycerate + NAD => 3-phospho-hydroxypyruvate + H+ + NADH  (cytoplasm)

268. phosphoglycerate mutase (r_0893)
   3-phosphoglycerate <=> 2-phospho-D-glyceric acid  (cytoplasm)

269. diphosphoglyceromutase (r_0356)
   1,3-bisphospho-D-glycerate <=> 2,3-bisphospho-D-glyceric acid + H+  (cytoplasm)

270. phosphofructokinase (s7p) (r_0887)
   ATP + sedoheptulose 7-phosphate => ADP + H+ + sedoheptulose 1,7-bisphosphate  (cytoplasm)

271. sedoheptulose bisphosphatase (r_2126)
   sedoheptulose 1,7-bisphosphate => phosphate + sedoheptulose 7-phosphate  (cytoplasm)

272. L-tryptophan:oxygen 2,3-oxidoreductase (decyclizing) (r_0694)
   L-tryptophan + oxygen => N-formyl-L-kynurenine  (cytoplasm)

273. N-formyl-L-kynurenine amidohydrolase (r_0762)
   H2O + N-formyl-L-kynurenine => formate + H+ + L-kynurenine  (cytoplasm)

274. kynureninase (r_0670)
   H2O + L-kynurenine => anthranilate + H+ + L-alanine  (cytoplasm)

275. alanine glyoxylate aminotransferase (r_0156)
   glyoxylate + L-alanine => L-glycine + pyruvate  (cytoplasm)

276. 8-amino-7-oxononanoate synthase (r_0094)
   L-alanine + pimeloyl-CoA => 8-amino-7-oxononanoate + CO2 + CoA + 4 H+  (cytoplasm)

277. adenosylmethionine-8-amino-7-oxononanoate transaminase (r_0146)
   8-amino-7-oxononanoate + S-adenosyl-L-methionine <=> 7,8-diaminononanoate + S-adenosyl-4-methylthio-2-oxobutanoate  (cytoplasm)

278. dethiobiotin synthase (r_0335)
   7,8-diaminononanoate + ATP + CO2 <=> ADP + dethiobiotin + 3 H+ + phosphate  (cytoplasm)

279. biotin synthase (r_0229)
   dethiobiotin + polysulphur <=> biotin + 2 H+  (cytoplasm)

280. biotin-[acetyl-CoA-carboxylase] ligase (r_0230)
   ATP + biotin + H+ => biotinyl-5'-AMP + diphosphate  (cytoplasm)

281. kynurenine 3-monooxygenase (r_0671)
   H+ + L-kynurenine + NADPH + oxygen => 3-hydroxy-L-kynurenine + H2O + NADP(+)  (cytoplasm)

282. 3-hydroxy-L-kynurenine hydrolase (r_0045)
   3-hydroxy-L-kynurenine + H2O => 3-hydroxyanthranilate + L-alanine  (cytoplasm)

283. 3-hydroxyanthranilate 3,4-dioxygenase (r_0058)
   3-hydroxyanthranilate + oxygen => 2-amino-3-carboxymuconate-6-semialdehyde + H+  (cytoplasm)

284. spontaneous 2-amino-3-carboxymuconate-6-semialdehyde to quinolinate (r_2114)
   2-amino-3-carboxymuconate-6-semialdehyde => H2O + quinolinate  (cytoplasm)

285. nicotinate-nucleotide diphosphorylase (carboxylating) (r_0786)
   2 H+ + PRPP + quinolinate => CO2 + diphosphate + nicotinic acid D-ribonucleotide  (cytoplasm)

286. nicotinate-nucleotide adenylyltransferase (r_0785)
   ATP + H+ + nicotinic acid D-ribonucleotide => deamido-NAD(+) + diphosphate  (cytoplasm)

287. NAD synthase (r_0768)
   ATP + deamido-NAD(+) + H2O + L-glutamine => AMP + diphosphate + H+ + L-glutamate + NAD  (cytoplasm)

288. chorismate pyruvate lyase (r_1685)
   chorismate => 4-hydroxybenzoate + pyruvate  (cytoplasm)

289. CAAX farnesyltransferase (r_0249)
   4-hydroxybenzoate + nonaprenyl diphosphate <=> diphosphate + 2 H+ + nonaprenyl 4-hydroxybenzoate  (cytoplasm)

290. 4-amino-4-deoxychorismate synthase (r_0066)
   chorismate + L-glutamine => 4-amino-4-deoxychorismate + L-glutamate  (cytoplasm)

291. 4-aminobenzoate synthase (r_0067)
   4-amino-4-deoxychorismate => 4-aminobenzoate + H+ + pyruvate  (cytoplasm)

292. chorismate mutase (r_0278)
   chorismate => prephenate  (cytoplasm)

293. prephenate dehydratase (r_0938)
   H+ + prephenate => CO2 + H2O + keto-phenylpyruvate  (cytoplasm)

294. aldehyde dehydrogenase (phenylacetaldehyde, NAD) (r_0185)
   H2O + NAD + phenylacetaldehyde => 2 H+ + NADH + phenylacetic acid  (cytoplasm)

295. spontaneous kynurenic acid to quinaldic acid (r_2113)
   kynurenic acid => quinaldic acid  (cytoplasm)

296. fumarase, cytoplasmic (r_0452)
   fumarate + H2O <=> (S)-malate  (cytoplasm)

297. homoserine O-trans-acetylase (r_0549)
   acetyl-CoA + L-homoserine => CoA + O-acetyl-L-homoserine  (cytoplasm)

298. O-acetylhomoserine (thiol)-lyase (r_0812)
   methanethiol + O-acetyl-L-homoserine => acetate + H+ + L-methionine  (cytoplasm)

299. O-acetylhomoserine (thiol)-lyase (r_0813)
   hydrogen sulfide + O-acetyl-L-homoserine => acetate + H+ + L-homocysteine  (cytoplasm)

300. 5-methyltetrahydropteroyltriglutamate-homocysteine S-methyltransferase (r_0085)
   5-methyltetrahydropteroyltri-L-glutamic acid + L-homocysteine => L-methionine + tetrahydropteroyltri-L-glutamic acid  (cytoplasm)

301. hydroxymethylglutaryl CoA synthase (r_0559)
   acetoacetyl-CoA + acetyl-CoA + H2O => 3-hydroxy-3-methylglutaryl-CoA + CoA + H+  (cytoplasm)

302. hydroxymethylglutaryl CoA reductase (r_0558)
   3-hydroxy-3-methylglutaryl-CoA + 2 H+ + 2 NADPH => (R)-mevalonate + CoA + 2 NADP(+)  (cytoplasm)

303. mevalonate kinase (atp) (r_0735)
   (R)-mevalonate + ATP => (R)-5-phosphomevalonic acid + ADP + H+  (cytoplasm)

304. mevalonate kinase (gtp) (r_0737)
   (R)-mevalonate + GTP => (R)-5-phosphomevalonic acid + GDP + H+  (cytoplasm)

305. mevalonate kinase (UTP) (r_0738)
   (R)-mevalonate + UTP => (R)-5-phosphomevalonic acid + H+ + UDP  (cytoplasm)

306. fatty-acyl-CoA synthase (n-C18:0CoA) (r_2141)
   acetyl-CoA + 24 H+ + 8 malonyl-CoA + 16 NADPH => 8 CO2 + 8 CoA + 8 H2O + 16 NADP(+) + stearoyl-CoA  (cytoplasm)

307. carnitine O-acetyltransferase (r_0252)
   (R)-carnitine + acetyl-CoA => CoA + O-acetylcarnitine  (cytoplasm)

308. acetyl-CoA C-acetyltransferase (r_0103)
   2 acetyl-CoA => acetoacetyl-CoA + CoA  (cytoplasm)

309. acetyl-CoA carboxylase, reaction (r_0109)
   acetyl-CoA + ATP + bicarbonate => ADP + H+ + malonyl-CoA + phosphate  (cytoplasm)

310. diamine transaminase (r_1739)
   acetyl-CoA + spermine => CoA + H+ + N(1)-acetylspermine  (cytoplasm)

311. poylamine oxidase (r_0936)
   H2O + N(1)-acetylspermine + oxygen => 3-aminopropanal + hydrogen peroxide + N(1)-acetylspermidine  (cytoplasm)

312. aldehyde dehydrogenase (3-aminopropanal, NAD) (r_0172)
   3-aminopropanal + H2O + NAD => beta-alanine + 2 H+ + NADH  (cytoplasm)

313. pantothenate synthase (r_0843)
   (R)-pantoate + ATP + beta-alanine => (R)-pantothenate + AMP + diphosphate + H+  (cytoplasm)

314. pantothenate kinase (r_0842)
   (R)-pantothenate + ATP => (R)-4'-phosphopantothenic acid + ADP + H+  (cytoplasm)

315. polyamine oxidase (r_0929)
   H2O + N(1)-acetylspermidine + oxygen => 3-aminopropanal + hydrogen peroxide + N-acetylputrescine  (cytoplasm)

316. spermidine acetyltransferase (r_2050)
   acetyl-CoA + spermidine => CoA + H+ + N(1)-acetylspermidine  (cytoplasm)

317. L-2-amino-3-oxobutanoate decarboxylation (spontaneous) (r_1872)
   H+ + L-2-amino-3-oxobutanoate => aminoacetone + CO2  (cytoplasm)

318. Aminoacetone:oxygen oxidoreductase(deaminating)(flavin-containing) (r_0200)
   aminoacetone + H2O + oxygen => ammonium + hydrogen peroxide + methylglyoxal  (cytoplasm)

319. S-adenosyl-methionine delta-24-sterol-c-methyltransferase (r_0986)
   S-adenosyl-L-methionine + zymosterol => fecosterol + H+ + S-adenosyl-L-homocysteine  (cytoplasm)

320. C-8 sterol isomerase (r_0243)
   fecosterol => episterol  (cytoplasm)

321. C-5 sterol desaturase (r_0242)
   episterol + H+ + NADPH + oxygen => ergosta-5,7,24(28)-trien-3beta-ol + 2 H2O + NADP(+)  (cytoplasm)

322. C-22 sterol desaturase (NADP) (r_0233)
   ergosta-5,7,24(28)-trien-3beta-ol + H+ + NADPH + oxygen => ergosta-5,7,22,24(28)-tetraen-3beta-ol + 2 H2O + NADP(+)  (cytoplasm)

323. cholestenol delta-isomerase, lumped reaction (r_1682)
   oxygen + S-adenosyl-L-methionine + zymosterol => ergosta-5,7,22,24(28)-tetraen-3beta-ol + H+ + 2 H2O + S-adenosyl-L-homocysteine  (cytoplasm)

324. hypoxanthine phosphoribosyltransferase (Hypoxanthine) (r_0562)
   hypoxanthine + PRPP => diphosphate + IMP  (cytoplasm)

325. 5'-nucleotidase (IMP) (r_0077)
   H2O + IMP => inosine + phosphate  (cytoplasm)

326. insosine kinase (r_1850)
   ATP + inosine => ADP + H+ + IMP  (cytoplasm)

327. guanine deaminase (r_0526)
   guanine + H+ + H2O => 9H-xanthine + ammonium  (cytoplasm)

328. guanine phosphoribosyltransferase (r_0527)
   guanine + PRPP => diphosphate + GMP  (cytoplasm)

329. 5'-nucleotidase (GMP) (r_1619)
   GMP + H2O => guanosine + phosphate  (cytoplasm)

330. guanosine kinase (r_1821)
   ATP + guanosine => ADP + GMP + H+  (cytoplasm)

331. guanylate kinase (r_0528)
   ATP + GMP => ADP + GDP  (cytoplasm)

332. guanylate kinase (GMP:dATP) (r_0529)
   dATP + GMP <=> dADP + GDP  (cytoplasm)

333. nucleoside diphosphate kinase (r_0796)
   ATP + dADP => ADP + dATP  (cytoplasm)

334. dATP deamination (r_1723)
   dATP + H+ + H2O => ammonium + dITP  (cytoplasm)

335. nucleoside diphosphate kinase (r_0802)
   ATP + dIDP <=> ADP + dITP  (cytoplasm)

336. dADP deamination (r_1725)
   dADP + H+ + H2O => ammonium + dIDP  (cytoplasm)

337. gnnuc (r_0515)
   guanosine + H2O => D-ribose + guanine  (cytoplasm)

338. ribokinase (r_0969)
   ATP + D-ribose => ADP + H+ + ribose-5-phosphate  (cytoplasm)

339. adenine phosphoribosyltransferase (r_0139)
   adenine + PRPP => AMP + diphosphate  (cytoplasm)

340. adenine deaminase (r_0138)
   adenine + H+ + H2O => ammonium + hypoxanthine  (cytoplasm)

341. adenosine deaminase (r_0140)
   adenosine + H+ + H2O => ammonium + inosine  (cytoplasm)

342. adenosine hydrolase (r_0141)
   adenosine + H2O => adenine + D-ribose  (cytoplasm)

343. adenosine kinase (r_0142)
   adenosine + ATP => ADP + AMP + H+  (cytoplasm)

344. diphthine synthase (r_0359)
   2-(3-amino-3-carboxypropyl)-L-histidine + S-adenosyl-L-methionine => 2-[3-carboxy-3-(methylammonio)propyl]-L-histidine + H+ + S-adenosyl-L-homocysteine  (cytoplasm)

345. nicotinamide N-methyltransferase (r_0782)
   nicotinamide + S-adenosyl-L-methionine => 1-methylnicotinamide + S-adenosyl-L-homocysteine  (cytoplasm)

346. trans-aconitate 3-methyltransferase (r_1046)
   S-adenosyl-L-methionine + trans-aconitate => (2E)-3-(methoxycarbonyl)pent-2-enedioic acid + S-adenosyl-L-homocysteine  (cytoplasm)

347. uroporphyrinogen methyltransferase (r_1082)
   2 S-adenosyl-L-methionine + uroporphyrinogen III => H+ + precorrin-2 + 2 S-adenosyl-L-homocysteine  (cytoplasm)

348. sirohydrochlorin dehydrogenase (r_0998)
   NAD + precorrin-2 => H+ + NADH + sirohydrochlorin  (cytoplasm)

349. sirohydrochlorin ferrochetalase (r_0999)
   iron + sirohydrochlorin => 3 H+ + siroheme  (cytoplasm)

350. 3-isopropylmalate 3-methyltransferase (r_0059)
   (2R,3S)-3-isopropylmalate + S-adenosyl-L-methionine => 3-hydroxy-2-isopropyl-4-methoxy-4-oxobutanoate + S-adenosyl-L-homocysteine  (cytoplasm)

351. adenosylmethionine decarboxylase (r_0145)
   H+ + S-adenosyl-L-methionine => CO2 + S-adenosylmethioninamine  (cytoplasm)

352. spermidine synthase (r_1001)
   putrescine + S-adenosylmethioninamine => 5'-S-methyl-5'-thioadenosine + H+ + spermidine  (cytoplasm)

353. 5'-methylthioadenosine phosphorylase (r_0075)
   5'-S-methyl-5'-thioadenosine + phosphate => adenine + S-methyl-5-thio-alpha-D-ribose 1-phosphate  (cytoplasm)

354. 5-methylthioribose-1-phosphate isomerase (r_0087)
   S-methyl-5-thio-alpha-D-ribose 1-phosphate <=> S-methyl-5-thio-D-ribulose 1-phosphate  (cytoplasm)

355. 5-methylthio-5-deoxy-D-ribulose 1-phosphate dehydratase (r_0086)
   S-methyl-5-thio-D-ribulose 1-phosphate => 5-(methylsulfanyl)-2,3-dioxopentyl phosphate + H2O  (cytoplasm)

356. 2,3-diketo-5-methylthio-1-phosphopentane degradation reaction (r_0013)
   5-(methylsulfanyl)-2,3-dioxopentyl phosphate + 3 H2O => 4-methylthio-2-oxobutanoate + formate + 6 H+ + phosphate  (cytoplasm)

357. spermine synthase (r_1002)
   S-adenosylmethioninamine + spermidine => 5'-S-methyl-5'-thioadenosine + H+ + spermine  (cytoplasm)

358. poylamine oxidase (r_0937)
   H2O + oxygen + spermine => 3-aminopropanal + hydrogen peroxide + spermidine  (cytoplasm)

359. sulfite reductase (NADPH2) (r_1027)
   5 H+ + 3 NADPH + sulphite => 3 H2O + hydrogen sulfide + 3 NADP(+)  (cytoplasm)

360. isopentenyl-diphosphate D-isomerase (r_0667)
   isopentenyl diphosphate <=> prenyl diphosphate  (cytoplasm)

361. choline phosphate cytididyltransferase (r_0274)
   choline phosphate + CTP + H+ => CDP-choline + diphosphate  (cytoplasm)

362. PI 3-P phosphatase (1-16:1, 2-18:1), Golgi membrane (r_3141)
   H2O + 1-phosphatidyl-1D-myo-inositol 3-phosphate (1-16:1, 2-18:1) => phosphate + 1-phosphatidyl-1D-myo-inositol (1-16:1, 2-18:1)  (Golgi membrane)

363. phosphatidylinositol 4-kinase (1-16:1, 2-18:1), Golgi membrane (r_2841)
   ATP + 1-phosphatidyl-1D-myo-inositol (1-16:1, 2-18:1) => H+ + ADP + 1-phosphatidyl-1D-myo-inositol 4-phosphate (1-16:1, 2-18:1)  (Golgi membrane)

364. PI 4-P phosphatase (1-16:1, 2-18:1), Golgi membrane (r_3173)
   H2O + 1-phosphatidyl-1D-myo-inositol 4-phosphate (1-16:1, 2-18:1) => phosphate + 1-phosphatidyl-1D-myo-inositol (1-16:1, 2-18:1)  (Golgi membrane)

365. PC phospholipase B (1-18:1, 2-16:1), cell envelope (r_3037)
   H2O + phosphatidylcholine (1-18:1, 2-16:1) => H+ + palmitoleate + 1-acylglycerophosphocholine (18:1)  (cell envelope)

366. LPC phospholipase B (18:1), cell envelope (r_3045)
   H2O + 1-acylglycerophosphocholine (18:1) => H+ + sn-glycero-3-phosphocholine + oleate  (cell envelope)

367. PC phospholipase B (1-18:0, 2-16:1), cell envelope (r_3036)
   H2O + phosphatidylcholine (1-18:0, 2-16:1) => H+ + palmitoleate + 1-acylglycerophosphocholine (18:0)  (cell envelope)

368. LPC phospholipase B (18:0), cell envelope (r_3044)
   H2O + 1-acylglycerophosphocholine (18:0) => H+ + sn-glycero-3-phosphocholine + stearate  (cell envelope)

369. PC phospholipase B (1-16:1, 2-16:1), cell envelope (r_3035)
   H2O + phosphatidylcholine (1-16:1, 2-16:1) => H+ + palmitoleate + 1-acylglycerophosphocholine (16:1)  (cell envelope)

370. LPC phospholipase B (16:1), cell envelope (r_3043)
   H2O + 1-acylglycerophosphocholine (16:1) => H+ + sn-glycero-3-phosphocholine + palmitoleate  (cell envelope)

371. PC phospholipase B (1-16:0, 2-16:1), cell envelope (r_3034)
   phosphatidylcholine (1-16:0, 2-16:1) + H2O => H+ + 1-acylglycerophosphocholine (16:0) + palmitoleate  (cell envelope)

372. LPC phospholipase B (16:0), cell envelope (r_3042)
   H2O + 1-acylglycerophosphocholine (16:0) => H+ + sn-glycero-3-phosphocholine + palmitate  (cell envelope)

373. PC phospholipase B (1-16:1, 2-18:1), cell envelope (r_3039)
   H2O + phosphatidylcholine (1-16:1, 2-18:1) => H+ + 1-acylglycerophosphocholine (16:1) + oleate  (cell envelope)

374. PC phospholipase B (1-16:0, 2-18:1), cell envelope (r_3038)
   H2O + phosphatidylcholine (1-16:0, 2-18:1) => H+ + 1-acylglycerophosphocholine (16:0) + oleate  (cell envelope)

375. isa MIPC (r_1538)
   mannosylinositol phosphorylceramide D (C26) => mannosylinositol phosphorylceramide  (mitochondrion)

376. isa complex sphingolipid (r_1361)
   mannosylinositol phosphorylceramide => 0.903226 complex sphingolipid  (mitochondrion)

377. porphobilinogen synthase (r_0935)
   2 5-aminolevulinate => H+ + 2 H2O + porphobilinogen  (cytoplasm)

378. hydroxymethylbilane synthase (r_0557)
   H2O + 4 porphobilinogen => 4 ammonium + preuroporphyrinogen  (cytoplasm)

379. uroporphyrinogen-III synthase (r_1083)
   preuroporphyrinogen => H2O + uroporphyrinogen III  (cytoplasm)

380. uroporphyrinogen decarboxylase (uroporphyrinogen III) (r_1081)
   4 H+ + uroporphyrinogen III => 4 CO2 + coproporphyrinogen III  (cytoplasm)

381. coproporphyrinogen oxidase (O2 required) (r_0304)
   coproporphyrinogen III + 2 H+ + oxygen => 2 CO2 + 2 H2O + protoporphyrinogen  (cytoplasm)

382. hydroxyacylglutathione hydrolase (r_0554)
   (R)-S-lactoylglutathione + H2O => (R)-lactate + glutathione + H+  (mitochondrion)

383. (R)-lactate:ferricytochrome-c 2-oxidoreductase (r_0002)
   (R)-lactate + 2 ferricytochrome c => 2 ferrocytochrome c + pyruvate  (mitochondrion)

384. ferrocytochrome-c:hydrogen-peroxide oxidoreductase (r_0437)
   2 ferrocytochrome c + hydrogen peroxide => 2 ferricytochrome c + 2 H2O  (mitochondrion)

385. pyruvate dehydrogenase (r_0961)
   CoA + NAD + pyruvate => acetyl-CoA + CO2 + NADH  (mitochondrion)

386. acetyl-CoA ACP transacylase (r_0099)
   acetyl-CoA + ACP1 <=> acetyl-ACP + CoA  (mitochondrion)

387. B-ketoacyl-ACP synthase (acetoacetyl-ACP) (r_2142)
   acetyl-ACP + carboxyacetyl-ACP + H+ => CO2 + ACP1 + acetoacetyl-ACP  (mitochondrion)

388. malonyl-CoA-ACP transacylase (r_0721)
   malonyl-CoA + ACP1 <=> carboxyacetyl-ACP + CoA  (mitochondrion)

389. B-ketoacyl-ACP synthase (3-oxo-hexanoyl-ACP) (r_2143)
   carboxyacetyl-ACP + H+ + butanoyl-ACP => CO2 + ACP1 + 3-oxo-hexanoyl-ACP  (mitochondrion)

390. 3-oxoacyl-ACP reductase (3-hydroxyhexanoyl-ACP) (r_2146)
   H+ + NADPH + 3-oxo-hexanoyl-ACP => NADP(+) + 3-hydroxyhexanoyl-ACP  (mitochondrion)

391. aldehyde dehydrogenase (acetylaldehyde, NADP) (r_0175)
   acetaldehyde + H2O + NADP(+) => acetate + 2 H+ + NADPH  (mitochondrion)

392. succinyl-CoA:acetate CoA transferase (r_4039)
   acetate + succinyl-CoA <=> acetyl-CoA + succinate  (mitochondrion)

393. N-acteylglutamate synthase (r_0761)
   acetyl-CoA + L-glutamate => CoA + H+ + N-acetyl-L-glutamate  (mitochondrion)

394. acetylglutamate kinase (r_0115)
   ATP + N-acetyl-L-glutamate => ADP + N-acetyl-L-gamma-glutamyl phosphate  (mitochondrion)

395. N-acetyl-g-glutamyl-phosphate reductase (r_0759)
   H+ + N-acetyl-L-gamma-glutamyl phosphate + NADPH => 2-acetamido-5-oxopentanoate + NADP(+) + phosphate  (mitochondrion)

396. acteylornithine transaminase (r_0118)
   2-acetamido-5-oxopentanoate + L-glutamate => 2-oxoglutarate + N(2)-acetyl-L-ornithine  (mitochondrion)

397. homocitrate synthase (r_1838)
   2-oxoglutarate + acetyl-CoA + H2O => CoA + H+ + homocitrate  (mitochondrion)

398. 2-methylcitrate dehydratase (r_0027)
   homocitrate <=> but-1-ene-1,2,4-tricarboxylic acid + H2O  (mitochondrion)

399. homoacontinate hydratase (r_0542)
   but-1-ene-1,2,4-tricarboxylic acid + H2O <=> homoisocitrate  (mitochondrion)

400. homoisocitrate dehydrogenase (r_0545)
   homoisocitrate + NAD => 2-oxoadipic acid + CO2 + H+ + NADH  (mitochondrion)

401. aspartate transaminase (r_0217)
   2-oxoglutarate + L-aspartate <=> L-glutamate + oxaloacetate  (mitochondrion)

402. 1-pyrroline-5-carboxylate dehydrogenase (r_0012)
   1-pyrroline-5-carboxylate + 2 H2O + NAD <=> H+ + L-glutamate + NADH  (mitochondrion)

403. ornithine transacetylase (r_0818)
   L-glutamate + N(2)-acetyl-L-ornithine => N-acetyl-L-glutamate + ornithine  (mitochondrion)

404. L-alanine transaminase (r_0674)
   2-oxoglutarate + L-alanine <=> L-glutamate + pyruvate  (mitochondrion)

405. valine transaminase, mitochondiral (r_1088)
   2-oxoglutarate + L-valine <=> 3-methyl-2-oxobutanoate + L-glutamate  (mitochondrion)

406. 2-isopropylmalate synthase (r_0025)
   3-methyl-2-oxobutanoate + acetyl-CoA + H2O => 2-isopropylmalate + CoA + H+  (mitochondrion)

407. 3-methyl-2-oxobutanoate hydroxymethyltransferase (r_0063)
   3-methyl-2-oxobutanoate + 5,10-methylenetetrahydrofolate + H2O => 2-dehydropantoate + THF  (mitochondrion)

408. formate-tetrahydrofolate ligase (r_0447)
   ATP + formate + THF <=> 10-formyl-THF + ADP + phosphate  (mitochondrion)

409. methenyltetrahydrifikate cyclohydrolase (r_0724)
   5,10-methenyl-THF + H2O <=> 10-formyl-THF + H+  (mitochondrion)

410. methionyl-tRNA formyltransferase (r_0728)
   10-formyl-THF + Met-tRNA(Met) => fMet-tRNA(fMet) + H+ + THF  (mitochondrion)

411. glycine hydroxymethyltransferase (r_0503)
   L-serine + THF => 5,10-methylenetetrahydrofolate + H2O + L-glycine  (mitochondrion)

412. methylenetetrahydrofolate dehydrogenase (NADP) (r_0733)
   5,10-methylenetetrahydrofolate + NADP(+) <=> 5,10-methenyl-THF + NADPH  (mitochondrion)

413. tetrahydrofolate aminomethyltransferase (r_1030)
   5,10-methenyl-THF + H2O => 5-formyltetrahydrofolic acid + H+  (mitochondrion)

414. 5-formethyltetrahydrofolate cyclo-ligase (r_1623)
   5-formyltetrahydrofolic acid + ATP => 5,10-methenyl-THF + ADP + phosphate  (mitochondrion)

415. 5-aminolevulinate synthase (r_0081)
   H+ + L-glycine + succinyl-CoA => 5-aminolevulinate + CO2 + CoA  (mitochondrion)

416. glycine cleavage system (r_0501)
   L-glycine + NAD + THF => 5,10-methylenetetrahydrofolate + ammonium + CO2 + NADH  (mitochondrion)

417. glycine-cleavage complex (lipoylprotein) (r_0506)
   H+ + L-glycine + lipoylprotein => CO2 + S(8)-aminomethyldihydrolipoylprotein  (mitochondrion)

418. glycine-cleavage complex (lipoylprotein) (r_0507)
   H+ + S(8)-aminomethyldihydrolipoylprotein + THF => 5,10-methylenetetrahydrofolate + ammonium + dihydrolipoylprotein  (mitochondrion)

419. glycine-cleavage complex (lipoylprotein) (r_0508)
   dihydrolipoylprotein + NAD => H+ + lipoylprotein + NADH  (mitochondrion)

420. glycine-cleavage complex (lipoamide) (r_0504)
   H+ + L-glycine + lipoamide => CO2 + S(8)-aminomethyldihydrolipoamide  (mitochondrion)

421. glycine-cleavage system (lipoamide) (r_0509)
   S(8)-aminomethyldihydrolipoamide + THF => 5,10-methylenetetrahydrofolate + ammonium + dihydrolipoamide  (mitochondrion)

422. glycine-cleavage complex (lipoamide) (r_0505)
   dihydrolipoamide + NAD => H+ + lipoamide + NADH  (mitochondrion)

423. oxoglutarate dehydrogenase (lipoamide) (r_0832)
   2-oxoglutarate + H+ + lipoamide => CO2 + S(8)-succinyldihydrolipoamide  (mitochondrion)

424. oxoglutarate dehydrogenase (dihydrolipoamide S-succinyltransferase) (r_0831)
   CoA + S(8)-succinyldihydrolipoamide => dihydrolipoamide + succinyl-CoA  (mitochondrion)

425. succinate-CoA ligase (ADP-forming) (r_1022)
   ADP + phosphate + succinyl-CoA => ATP + CoA + succinate  (mitochondrion)

426. succinate dehydrogenase (ubiquinone-6) (r_1021)
   succinate + ubiquinone-6 <=> fumarate + ubiquinol-6  (mitochondrion)

427. fumarase (r_0451)
   fumarate + H2O <=> (S)-malate  (mitochondrion)

428. malic enzyme (NAD) (r_0718)
   (S)-malate + NAD => CO2 + NADH + pyruvate  (mitochondrion)

429. 2-aceto-2-hydroxybutanoate synthase (r_0016)
   2-oxobutanoate + H+ + pyruvate => (S)-2-acetyl-2-hydroxybutanoate + CO2  (mitochondrion)

430. ketol-acid reductoisomerase (2-aceto-2-hydroxybutanoate) (r_0669)
   (S)-2-acetyl-2-hydroxybutanoate + H+ + NADPH => (2R,3R)-2,3-dihydroxy-3-methylpentanoate + NADP(+)  (mitochondrion)

431. dihydroxy-acid dehydratase (2,3-dihydroxy-3-methylpentanoate) (r_0353)
   (2R,3R)-2,3-dihydroxy-3-methylpentanoate => (S)-3-methyl-2-oxopentanoate + H2O  (mitochondrion)

432. isoleucine transaminase (r_0664)
   2-oxoglutarate + L-isoleucine <=> (S)-3-methyl-2-oxopentanoate + L-glutamate  (mitochondrion)

433. glutamyl-tRNA synthetase (r_0480)
   ATP + L-glutamate + tRNA(Glu), mitchondrial => AMP + diphosphate + Glu-tRNA(Glu)  (mitochondrion)

434. leucine transaminase (r_0700)
   2-oxoglutarate + L-leucine <=> 4-methyl-2-oxopentanoate + L-glutamate  (mitochondrion)

435. aldehyde dehydrogenase (indole-3-acetaldehyde, NADP) (r_0178)
   H2O + indol-3-ylacetaldehyde + NADP(+) => 2 H+ + indole-3-acetate + NADPH  (mitochondrion)

436. isocitrate dehydrogenase (r_2131)
   isocitrate + NADP(+) => 2-oxoglutarate + CO2 + NADPH  (mitochondrion)

437. L-erythro-4-hydroxyglutamate:2-oxoglutarate aminotransferase (r_0682)
   2-oxoglutarate + erythro-4-hydroxy-L-glutamic acid => 4-hydroxy-2-oxoglutarate + L-glutamate  (mitochondrion)

438. acetolactate synthase (r_0097)
   H+ + 2 pyruvate => 2-acetyllactic acid + CO2  (mitochondrion)

439. acetohydroxy acid isomeroreductase (r_0096)
   2-acetyllactic acid + H+ + NADPH => (R)-2,3-dihydroxy-3-methylbutanoate + NADP(+)  (mitochondrion)

440. dihydroxy-acid dehydratase (2,3-dihydroxy-3-methylbutanoate) (r_0352)
   (R)-2,3-dihydroxy-3-methylbutanoate => 3-methyl-2-oxobutanoate + H2O  (mitochondrion)

441. malate dehydrogenase (r_0713)
   (S)-malate + NAD <=> H+ + NADH + oxaloacetate  (mitochondrion)

442. citrate synthase (r_0300)
   acetyl-CoA + H2O + oxaloacetate => citrate + CoA + H+  (mitochondrion)

443. citrate to cis-aconitate(3-) (r_0302)
   citrate <=> cis-aconitate + H2O  (mitochondrion)

444. spontaneous cis-aconitate(3-) to trans-aconitate (r_1008)
   cis-aconitate <=> trans-aconitate  (mitochondrion)

445. cis-aconitate(3-) to isocitrate (r_0280)
   cis-aconitate + H2O <=> isocitrate  (mitochondrion)

446. isocitrate dehydrogenase (NAD+) (r_0658)
   isocitrate + NAD => 2-oxoglutarate + CO2 + NADH  (mitochondrion)

447. 2-methylcitrate synthase (r_0028)
   H2O + oxaloacetate + propionyl-CoA => 2-methylcitrate + CoA + H+  (mitochondrion)

448. aconitase (r_0117)
   2-methylcitrate <=> (2S,3R)-3-hydroxybutane-1,2,3-tricarboxylic acid  (mitochondrion)

449. methylisocitrate lyase (r_0734)
   (2S,3R)-3-hydroxybutane-1,2,3-tricarboxylic acid => pyruvate + succinate  (mitochondrion)

450. fumarate reductase (r_0454)
   FADH2 + fumarate <=> FAD + succinate  (mitochondrion)

451. hydroxymethylglutaryl CoA synthase (r_0560)
   acetoacetyl-CoA + acetyl-CoA + H2O => 3-hydroxy-3-methylglutaryl-CoA + CoA + H+  (mitochondrion)

452. acetyl-CoA C-acetyltransferase (r_0104)
   2 acetyl-CoA => acetoacetyl-CoA + CoA  (mitochondrion)

453. acetyl-Coa carboxylase (r_0108)
   acetyl-CoA + ATP + bicarbonate => ADP + H+ + malonyl-CoA + phosphate  (mitochondrion)

454. acetyl-CoA hydrolase (r_0111)
   acetyl-CoA + H2O => acetate + CoA + H+  (mitochondrion)

455. acetyl-CoA synthetase (r_0113)
   acetate + ATP + CoA => acetyl-CoA + AMP + diphosphate  (mitochondrion)

456. 3-hydroxyacyl-thioester dehydratase (trans-hex-2-enoyl-ACP) (r_2149)
   3-hydroxyhexanoyl-ACP <=> H2O + trans-hex-2-enoyl-ACP  (mitochondrion)

457. enoyl-ACP reductase (hexanoyl-ACP) (r_2152)
   H+ + NADPH + trans-hex-2-enoyl-ACP => NADP(+) + hexanoyl-ACP  (mitochondrion)

458. B-ketoacyl-ACP synthase (3-oxo-octanoyl-ACP) (r_2144)
   carboxyacetyl-ACP + H+ + hexanoyl-ACP => CO2 + ACP1 + 3-oxo-octanoyl-ACP  (mitochondrion)

459. 3-oxoacyl-ACP reductase (3-hydroxyoctanoyl-ACP) (r_2147)
   H+ + NADPH + 3-oxo-octanoyl-ACP => NADP(+) + 3-hydroxyoctanoyl-ACP  (mitochondrion)

460. 3-hydroxyacyl-thioester dehydratase (trans-oct-2-enoyl-ACP) (r_2150)
   3-hydroxyoctanoyl-ACP <=> H2O + trans-oct-2-enoyl-ACP  (mitochondrion)

461. enoyl-ACP reductase (octanoyl-ACP) (r_2153)
   H+ + NADPH + trans-oct-2-enoyl-ACP => NADP(+) + octanoyl-ACP  (mitochondrion)

462. 3-oxoacyl-ACP reductase (3-hydroxybutanoyl-ACP) (r_2145)
   H+ + NADPH + acetoacetyl-ACP => NADP(+) + 3-hydroxybutanoyl-ACP  (mitochondrion)

463. 3-hydroxyacyl-thioester dehydratase (trans-but-2-enoyl-ACP) (r_2148)
   3-hydroxybutanoyl-ACP <=> H2O + trans-but-2-enoyl-ACP  (mitochondrion)

464. enoyl-ACP reductase (butanoyl-ACP) (r_2151)
   H+ + NADPH + trans-but-2-enoyl-ACP => NADP(+) + butanoyl-ACP  (mitochondrion)

465. glutathione peroxidase, mitochondria (r_0484)
   2 glutathione + hydrogen peroxide <=> glutathione disulfide + 2 H2O  (mitochondrion)

466. glutathione oxidoreductase (r_0482)
   glutathione disulfide + H+ + NADPH => 2 glutathione + NADP(+)  (mitochondrion)

467. bicarbonate formation (r_1668)
   CO2 + H2O <=> bicarbonate + H+  (extracellular)

468. lysyl-tRNA synthetase (r_0712)
   ATP + L-lysine + tRNA(Lys), mitchondrial => AMP + diphosphate + Lys-tRNA(Lys)  (mitochondrion)

469. hydrogen peroxide reductase (thioredoxin) (r_0550)
   hydrogen peroxide + TRX1 => 2 H2O + TRX1 disulphide  (cytoplasm)

470. IPS phospholipase C (r_0623)
   H2O + inositol-P-ceramide C (C26) => 1D-myo-inositol 3-phosphate + ceramide-3 (C26)  (mitochondrion)

471. IPS phospholipase C (r_0622)
   H2O + inositol-P-ceramide C (C24) => 1D-myo-inositol 3-phosphate + ceramide-3 (C24)  (mitochondrion)

472. IPS phospholipase C (r_0621)
   H2O + inositol-P-ceramide B (C26) => 1D-myo-inositol 3-phosphate + ceramide-2 (C26)  (mitochondrion)

473. IPS phospholipase C (r_0620)
   H2O + inositol-P-ceramide B (C24) => 1D-myo-inositol 3-phosphate + ceramide-2 (C24)  (mitochondrion)

474. IPS phospholipase C (r_0627)
   H2O + mannosylinositol phosphorylceramide A (C26) => ceramide-1 (C26) + mannose-1D-myo-inositol 1-phosphate  (mitochondrion)

475. IPS phospholipase C (r_0626)
   H2O + mannosylinositol phosphorylceramide A (C24) => ceramide-1 (C24) + mannose-1D-myo-inositol 1-phosphate  (mitochondrion)

476. IPS phospholipase C (r_0625)
   H2O + inositol-P-ceramide D (C26) => 1D-myo-inositol 3-phosphate + ceramide-4 (C26)  (mitochondrion)

477. IPS phospholipase C (r_0624)
   H2O + inositol-P-ceramide D (C24) => 1D-myo-inositol 3-phosphate + ceramide-4 (C24)  (mitochondrion)

478. IPS phospholipase C (r_0629)
   H2O + mannosylinositol phosphorylceramide B' (C26) => ceramide-2' (C26) + mannose-1D-myo-inositol 1-phosphate  (mitochondrion)

479. IPS phospholipase C (r_0628)
   H2O + mannosylinositol phosphorylceramide B' (C24) => ceramide-2' (C24) + mannose-1D-myo-inositol 1-phosphate  (mitochondrion)

480. NAD synthase (r_0769)
   ATP + deamido-NAD(+) + H2O + L-glutamine <=> AMP + diphosphate + H+ + L-glutamate + NAD  (nucleus)

481. ADP-ribose 2,3-cyclic phosphodiesterase (r_0155)
   2',3'-cyclic AMP + H+ + H2O => adenosine 2'-phosphate  (cytoplasm)

482. PS decarboxylase (1-16:1, 2-16:1), vacuolar membrane (r_2481)
   H+ + phosphatidyl-L-serine (1-16:1, 2-16:1) => CO2 + phosphatidylethanolamine (1-16:1, 2-16:1)  (vacuolar membrane)

483. PS decarboxylase (1-18:0, 2-16:1), vacuolar membrane (r_2482)
   H+ + phosphatidyl-L-serine (1-18:0, 2-16:1) => CO2 + phosphatidylethanolamine (1-18:0, 2-16:1)  (vacuolar membrane)

484. PS decarboxylase (1-16:1, 2-18:1), vacuolar membrane (r_2485)
   H+ + phosphatidyl-L-serine (1-16:1, 2-18:1) => CO2 + phosphatidylethanolamine (1-16:1, 2-18:1)  (vacuolar membrane)

485. PS decarboxylase (1-16:0, 2-18:1), vacuolar membrane (r_2484)
   H+ + phosphatidyl-L-serine (1-16:0, 2-18:1) => CO2 + phosphatidylethanolamine (1-16:0, 2-18:1)  (vacuolar membrane)

486. isa M(IP)2C (r_1505)
   inositol phosphomannosylinositol phosphoceramide C (C24) => 0.967742 inositol phosphomannosylinositol phosphoceramide  (mitochondrion)

487. isa complex sphingolipid (r_1362)
   inositol phosphomannosylinositol phosphoceramide => complex sphingolipid  (mitochondrion)

488. pyridoxine kinase (r_2029)
   ATP + pyridoxine => ADP + H+ + pyridoxine 5'-phosphate  (cytoplasm)

489. pyridoxine 5'-phosphate oxidase (r_0955)
   oxygen + pyridoxine 5'-phosphate <=> hydrogen peroxide + pyridoxal 5'-phosphate  (cytoplasm)

490. isa M(IP)2C (r_1506)
   inositol phosphomannosylinositol phosphoceramide C (C26) => inositol phosphomannosylinositol phosphoceramide  (mitochondrion)

491. PI 3,5-P2 phosphatase (1-18:0, 2-18:1), cytoplasm (r_3190)
   H2O + 1-phosphatidyl-1D-myo-inositol 3,5-bisphosphate (1-18:0, 2-18:1) => phosphate + 1-phosphatidyl-1D-myo-inositol 3-phosphate (1-18:0, 2-18:1)  (cytoplasm)

492. PI 3-P phosphatase (1-18:0, 2-18:1), cytoplasm (r_3126)
   H2O + 1-phosphatidyl-1D-myo-inositol 3-phosphate (1-18:0, 2-18:1) => phosphate + 1-phosphatidyl-1D-myo-inositol (1-18:0, 2-18:1)  (cytoplasm)

493. isa 1-phosphatidyl-1D-myo-inositol for PI (1-18:0, 2-18:1) (r_3969)
   1-phosphatidyl-1D-myo-inositol (1-18:0, 2-18:1) => 1-phosphatidyl-1D-myo-inositol  (cytoplasm)

494. PI 3,5-P2 phosphatase (1-18:1, 2-18:1), cytoplasm (r_3191)
   H2O + 1-phosphatidyl-1D-myo-inositol 3,5-bisphosphate (1-18:1, 2-18:1) => phosphate + 1-phosphatidyl-1D-myo-inositol 3-phosphate (1-18:1, 2-18:1)  (cytoplasm)

495. PI 3-P phosphatase (1-18:1, 2-18:1), cytoplasm (r_3127)
   H2O + 1-phosphatidyl-1D-myo-inositol 3-phosphate (1-18:1, 2-18:1) => phosphate + 1-phosphatidyl-1D-myo-inositol (1-18:1, 2-18:1)  (cytoplasm)

496. isa 1-phosphatidyl-1D-myo-inositol for PI (1-18:1, 2-18:1) (r_3970)
   1-phosphatidyl-1D-myo-inositol (1-18:1, 2-18:1) => 1-phosphatidyl-1D-myo-inositol  (cytoplasm)

497. PI 3-P phosphatase (1-18:0, 2-16:1), Golgi membrane (r_3138)
   H2O + 1-phosphatidyl-1D-myo-inositol 3-phosphate (1-18:0, 2-16:1) => phosphate + 1-phosphatidyl-1D-myo-inositol (1-18:0, 2-16:1)  (Golgi membrane)

498. phosphatidylinositol 4-kinase (1-18:0, 2-16:1), Golgi membrane (r_2838)
   ATP + 1-phosphatidyl-1D-myo-inositol (1-18:0, 2-16:1) => H+ + ADP + 1-phosphatidyl-1D-myo-inositol 4-phosphate (1-18:0, 2-16:1)  (Golgi membrane)

499. PI 4-P phosphatase (1-18:0, 2-16:1), Golgi membrane (r_3170)
   H2O + 1-phosphatidyl-1D-myo-inositol 4-phosphate (1-18:0, 2-16:1) => phosphate + 1-phosphatidyl-1D-myo-inositol (1-18:0, 2-16:1)  (Golgi membrane)

500. PC phospholipase B (1-18:0, 2-18:1), cell envelope (r_3040)
   H2O + phosphatidylcholine (1-18:0, 2-18:1) => H+ + 1-acylglycerophosphocholine (18:0) + oleate  (cell envelope)

501. PC phospholipase B (1-18:1, 2-18:1), cell envelope (r_3041)
   H2O + phosphatidylcholine (1-18:1, 2-18:1) => H+ + 1-acylglycerophosphocholine (18:1) + oleate  (cell envelope)

502. PE phospholipase B (1-18:0, 2-16:1), cell envelope (r_3048)
   H2O + phosphatidylethanolamine (1-18:0, 2-16:1) => H+ + palmitoleate + 1-acylglycerophosphoethanolamine (18:0)  (cell envelope)

503. LPE phospholipase B (18:0), cell envelope (r_3056)
   H2O + 1-acylglycerophosphoethanolamine (18:0) => H+ + stearate + sn-glycero-3-phosphoethanolamine  (cell envelope)

504. PE phospholipase B (1-18:1, 2-16:1), cell envelope (r_3049)
   H2O + phosphatidylethanolamine (1-18:1, 2-16:1) => H+ + palmitoleate + 1-acylglycerophosphoethanolamine (18:1)  (cell envelope)

505. LPE phospholipase B (18:1), cell envelope (r_3057)
   H2O + 1-acylglycerophosphoethanolamine (18:1) => H+ + oleate + sn-glycero-3-phosphoethanolamine  (cell envelope)

506. histidyl-tRNA synthetase (r_0540)
   ATP + L-histidine + tRNA(His), mitchondrial => AMP + diphosphate + His-tRNA(His)  (mitochondrion)

507. protoporphyrinogen oxidase (r_0942)
   3 oxygen + 2 protoporphyrinogen => 6 H2O + 2 protoporphyrin  (mitochondrion)

508. ferrochelatase (r_0436)
   iron + protoporphyrin => ferroheme b + 2 H+  (mitochondrion)

509. Heme O synthase (r_0531)
   farnesyl diphosphate + ferroheme b + H2O => diphosphate + heme o  (mitochondrion)

510. Heme O monooxygenase (r_0530)
   heme o + NADH + oxygen => H2O + heme a + NAD  (mitochondrion)

511. purine-nucleoside phosphorylase (r_0943)
   nicotinamide ribose + phosphate => alpha-D-ribose 1-phosphate + H+ + nicotinamide  (cytoplasm)

512. nicotinamidase (r_0781)
   H2O + nicotinamide => ammonium + nicotinate  (cytoplasm)

513. NAPRtase (r_0774)
   H+ + nicotinate + PRPP => diphosphate + nicotinic acid D-ribonucleotide  (cytoplasm)

514. proline oxidase (NAD) (r_0940)
   FAD + L-proline => 1-pyrroline-5-carboxylate + FADH2  (mitochondrion)

515. purine-nucleoside phosphorylase (adenosine) (r_0945)
   adenosine + phosphate <=> adenine + alpha-D-ribose 1-phosphate  (mitochondrion)

516. purine-nucleoside phosphorylase (Guanosine) (r_0950)
   guanosine + phosphate <=> alpha-D-ribose 1-phosphate + guanine  (mitochondrion)

517. NAD kinase (r_0766)
   ATP + NAD => ADP + H+ + NADP(+)  (mitochondrion)

518. NAD diphosphatase (r_0764)
   H2O + NAD => AMP + 2 H+ + NMN  (peroxisome)

519. NAD kinase (r_0765)
   ATP + NAD => ADP + H+ + NADP(+)  (cytoplasm)

520. mitochondrial alcohol dehydrogenase (r_0165)
   acetaldehyde + H+ + NADH => ethanol + NAD  (mitochondrion)

521. aldehyde dehydrogenase (2-methylbutanol, NAD) (r_0167)
   2-methylbutanal + H+ + NADH => 2-methylbutanol + NAD  (mitochondrion)

522. xylose reductase (r_1093)
   D-xylose + H+ + NADPH => NADP(+) + xylitol  (cytoplasm)

523. xylitol dehydrogenase (D-xyulose-forming) (r_1092)
   NAD + xylitol => D-xylulose + H+ + NADH  (cytoplasm)

524. xylulokinase (r_1094)
   ATP + D-xylulose => ADP + D-xylulose 5-phosphate + H+  (cytoplasm)

525. endopolygalacturonase (r_0365)
   H2O + pectin => D-galacturonate  (extracellular)

526. dolichyl-phosphate-mannose--protein mannosyltransferase (r_0362)
   dolichyl D-mannosyl phosphate => dolichyl phosphate + H+ + mannan  (endoplasmic reticulum)

527. GPI-anchor assembly, step 5 (r_0519)
   6-(alpha-D-glucosaminyl)-O-acyl-1-phosphatidyl-1D-myo-inositol + dolichyl D-mannosyl phosphate <=> 6-O-[alpha-D-mannosyl-(1->4)-alpha-D-glucosaminyl]-O-acyl-1-phosphatidyl-1D-myo-inositol + dolichyl phosphate  (endoplasmic reticulum)